One subsystem of SRR9205925.asm1 (Gibbons-Lab/2021_microbiome_course_data), a genome-scale metabolic model of an organism or community that the file does not name: 5 reactions and 4 genes.
The model file names no subsystems; reactions are grouped by the subsystem or pathway that their identifiers have in BiGG, VMH, KEGG or MetaCyc, so a group may be only a fragment of its pathway.

- Dehydroglycine + H2O + H+ -> Glyoxylate + Ammonium in the cytosol. Dehydroglycine Hydratase, spontaneous (no gene).
- 2 Glyoxylate + H+ -> 2-Hydroxy-3-oxopropanoate + CO2 in the cytosol. Glyoxalate carboligase (EC 4.1.1.47), encoded by k141_81_42.
- Glyoxylate + H+ + NADH -> Glycolate + NAD+ in the cytosol. Glycolate dehydrogenase (NAD) (EC 1.1.1.26, 1.1.1.29, 1.1.1.79), encoded by k141_112_64 or k141_24_65.
- Glyoxylate + H+ + NADPH -> Glycolate + NADP+ in the cytosol. Glycolate dehydrogenase (NADP) (EC 1.1.1.79), encoded by k141_112_64 or k141_24_65.
- ATP + (R)-Glycerate -> 3-Phospho-D-glycerate + ADP + H+ in the cytosol. Glycerate kinase (EC 2.7.1.31), encoded by k141_41_73.

Subsystem: Glyoxylate Metabolism